Glycolysis / Gluconeogenesis in Bifidobacterium angulatum DSM 20098 = JCM 7096
Subsystem of KBase model GCF_001025155.1, a genome-scale metabolic model of Bifidobacterium angulatum DSM 20098 = JCM 7096. It holds 13 reactions and 16 genes.
The model file names no subsystems; reactions are grouped by the subsystem or pathway that their identifiers have in BiGG, VMH, KEGG or MetaCyc, so a group may be only a fragment of its pathway.

1. D-Glyceraldehyde-3-phosphate:NAD+ oxidoreductase(phosphorylating) (rxn00781_c0), EC 1.2.1.12, 1.2.1.59
   NAD + Phosphate + Glyceraldehyde3-phosphate ⇌ NADH + H+ + 1,3-Bisphospho-D-glycerate  (cytosol)
   Genes: gap [BBAG_RS02910]

2. ATP:3-phospho-D-glycerate 1-phosphotransferase (rxn01100_c0), EC 2.7.2.3
   ATP + 3-Phosphoglycerate ⇌ ADP + 1,3-Bisphospho-D-glycerate  (cytosol)
   Genes: BBAG_RS03770

3. 3-Phospho-D-glyceroyl phosphate phosphohydrolase (rxn01103_c0), EC 3.6.1.7
   H2O + 1,3-Bisphospho-D-glycerate → Phosphate + H+ + 3-Phosphoglycerate  (cytosol)
   Genes: BBAG_RS07300

4. 2-Phospho-D-glycerate 2,3-phosphomutase (rxn01106_c0), EC 5.4.2.1, 5.4.2.11, 5.4.2.12
   2-Phospho-D-glycerate ⇌ 3-Phosphoglycerate  (cytosol)
   Genes: BBAG_RS06550 and BBAG_RS04955

5. (S)-Lactate:NAD+ oxidoreductase (rxn00499_c0), EC 1.1.1.27
   NAD + L-Lactate ⇌ NADH + Pyruvate + H+  (cytosol)
   Genes: BBAG_RS03785 and BBAG_RS05805

6. ATP:pyruvate 2-O-phosphotransferase (rxn00148_c0), EC 2.7.1.40
   ATP + Pyruvate ⇌ ADP + Phosphoenolpyruvate + H+  (cytosol)
   Genes: pyk [BBAG_RS05145]

7. 2-phospho-D-glycerate hydro-lyase (phosphoenolpyruvate-forming) (rxn00459_c0), EC 4.2.1.11
   2-Phospho-D-glycerate ⇌ H2O + Phosphoenolpyruvate  (cytosol)
   Genes: eno [BBAG_RS05430]

8. pyruvate:thiamin diphosphate acetaldehydetransferase (decarboxylating) (rxn00011_c0), EC 1.2.4.1, 2.2.1.6, 4.1.1.1
   Pyruvate + TPP + H+ → CO2 + 2-Hydroxyethyl-ThPP  (cytosol)
   Genes: BBAG_RS00990 and ilvN [BBAG_RS00985]

9. D-glyceraldehyde-3-phosphate aldose-ketose-isomerase (rxn00747_c0), EC 5.3.1.1
   Glyceraldehyde3-phosphate ⇌ Glycerone-phosphate  (cytosol)
   Genes: tpiA [BBAG_RS03775]

10. Ethanol:NAD+ oxidoreductase (rxn00543_c0), EC 1.1.1.1, 1.1.1.71
   NAD + Ethanol ⇌ NADH + H+ + Acetaldehyde  (cytosol)
   Genes: adhE [BBAG_RS06850]

11. alpha-D-Glucose 1-phosphate 1,6-phosphomutase (rxn00704_c0), EC 5.4.2.2, 5.4.2.5
   Glucose-1-phosphate ⇌ D-glucose-6-phosphate  (cytosol)
   Genes: pgm [BBAG_RS06635] and BBAG_RS05335

12. alpha-D-Glucose 6-phosphate ketol-isomerase (rxn01977_c0), EC 5.1.3.15, 5.3.1.9
   D-glucose-6-phosphate ⇌ beta-D-Glucose 6-phosphate  (cytosol)
   Genes: pgi [BBAG_RS01065]

13. beta-D-Glucose 6-phosphate ketol-isomerase (rxn02380_c0), EC 5.3.1.9
   beta-D-Glucose 6-phosphate ⇌ D-fructose-6-phosphate  (cytosol)
   Genes: pgi [BBAG_RS01065]

Genes: pyk, gap, pgi, BBAG_RS03785, BBAG_RS05805, tpiA, BBAG_RS03770, BBAG_RS06550, BBAG_RS04955, BBAG_RS07300, adhE, BBAG_RS00990, ilvN, eno, pgm, BBAG_RS05335